One subsystem of AGORA2 Bifidobacterium longum subsp longum F8, a genome-scale metabolic model of Bifidobacterium longum subsp longum F8, version 2.01: 6 reactions and 21 genes.

1. alpha-L-fucoside fucohydrolase
   alpha-L-Fucoside + Water ⇌ L-fucose + alcohol  (cytosol)
   Genes: WP_011068667.1 or BIL_RS09105 or BIL_RS06915 or BIL_RS02990 or BIL_RS01970

2. Acylneuraminyl hydrolase
   N-acetylneuraminate + GT1b ⇌ GQ1 + Water  (cytosol)
   Genes: BIL_RS09790 or BIL_RS09770 or WP_044580802.1 or BIL_RS03425 or WP_007057340.1

3. Acylneuraminyl hydrolase
   N-acetylneuraminate + D-galactosyl-N-acylsphingosine + proton ⇌ N-Acetylneuraminyl-Galactosylceramide + Water  (cytosol)
   Genes: WP_044580802.1 or BIL_RS09770 or BIL_RS09790 or WP_007057340.1 or BIL_RS03425

4. D-Fuconate hydro-lyase
   D-Fuconate ⇌ 2-Dehydro-3-deoxy-D-fuconate + Water  (cytosol)
   Genes: WP_015512348.1

5. D-Galactosyl-N-acetyl-D-galactosaminyl-(N-acetylneuraminyl)-D- galactosyl-D-glucosylceramide galactohydrolase
   ganglioside GM1 + Water ⇌ N-Acetyl-D-galactosaminyl-1,4-beta-N-acetylneuraminyl-2,3-alpha-D- galactosyl-1,4-beta-D-glucosylceramide + D-Galactose  (cytosol)
   Genes: BIL_RS00965 or WP_010080952.1 or BIL_RS00970 or BIL_RS06925 or BIL_RS07430 or BIL_RS05930 or WP_010080953.1 or WP_008782890.1 or WP_015512346.1

6. Galactosylglycerol galactohydrolase
   Galactosylglycerol + Water ⇌ D-Galactose + Glycerol  (cytosol)
   Genes: WP_015511943.1

Subsystem: N-glycan degradation